1423822.8 (Tjmoutinho/Lactobacillus): Pentose phosphate pathway
Organism: Loigolactobacillus coryniformis subsp. torquens DSM 20004 = KCTC 3535
16 reactions and 19 genes.
The model file names no subsystems; reactions are grouped by the subsystem or pathway that their identifiers have in BiGG, VMH, KEGG or MetaCyc, so a group may be only a fragment of its pathway.

1. ATP:D-ribose 5-phosphotransferase (rxn00772_c), EC 2.7.1.15
   ATP + D-Ribose <-> ADP + H+ + ribose-5-phosphate  (cytosol)
   Genes: 1423822_._8_._peg_._312

2. ATP:D-ribose-5-phosphate diphosphotransferase (rxn00770_c), EC 2.7.6.1
   ATP + ribose-5-phosphate <-> AMP + H+ + PRPP  (cytosol)
   Genes: 1423822_._8_._peg_._189 or 1423822_._8_._peg_._560

3. Sedoheptulose-7-phosphate:D-glyceraldehyde-3-phosphate glycolaldehyde transferase (rxn01200_c), EC 2.2.1.1
   Glyceraldehyde3-phosphate + Sedoheptulose7-phosphate <-> ribose-5-phosphate + D-Xylulose5-phosphate  (cytosol)
   Genes: 1423822_._8_._peg_._1290

4. D-Ribose 1,5-phosphomutase (rxn00778_c), EC 5.4.2.2, 5.4.2.7
   Ribose 1-phosphate <-> ribose-5-phosphate  (cytosol)
   Genes: 1423822_._8_._peg_._28

5. D-Ribulose-5-phosphate 3-epimerase (rxn01116_c), EC 5.1.3.1
   D-Ribulose5-phosphate <-> D-Xylulose5-phosphate  (cytosol)
   Genes: 1423822_._8_._peg_._1792 or 1423822_._8_._peg_._2580

6. D-Xylulose 5-phosphate D-glyceraldehyde-3-phosphate-lyase (adding phosphate; acetyl-phosphate-forming) (rxn01187_c), EC 4.1.2.22, 4.1.2.9
   Phosphate + D-Xylulose5-phosphate -> H2O + Glyceraldehyde3-phosphate + Acetylphosphate  (cytosol)
   Genes: 1423822_._8_._peg_._2376

7. 2-dehydro-3-deoxy-D-gluconate-6-phosphate D-glyceraldehyde-3-phosphate-lyase (rxn03884_c), EC 4.1.2.-, 4.1.2.14
   2-Keto-3-deoxy-6-phosphogluconate <-> Pyruvate + Glyceraldehyde3-phosphate  (cytosol)
   Genes: 1423822_._8_._peg_._3005 and 1423822_._8_._peg_._3005

8. sedoheptulose-7-phosphate:D-glyceraldehyde-3-phosphate glyceronetransferase (rxn01333_c), EC 2.2.1.2
   Glyceraldehyde3-phosphate + Sedoheptulose7-phosphate <-> D-fructose-6-phosphate + D-Erythrose4-phosphate  (cytosol)
   Genes: 1423822_._8_._peg_._477

9. 2-deoxy-D-ribose-5-phosphate acetaldehyde-lyase (D-glyceraldehyde-3-phosphate-forming) (rxn00784_c), EC 4.1.2.4
   deoxyribose-5-phosphate <-> Acetaldehyde + Glyceraldehyde3-phosphate  (cytosol)
   Genes: 1423822_._8_._peg_._2424

10. ATP:2-dehydro-3-deoxy-D-gluconate 6-phosphotransferase (rxn01123_c), EC 2.7.1.178, 2.7.1.45
   ATP + 2-keto-3-deoxygluconate <-> ADP + H+ + 2-Keto-3-deoxy-6-phosphogluconate  (cytosol)
   Genes: 1423822_._8_._peg_._1517 or 1423822_._8_._peg_._950

11. ATP:(R)-glycerate 2-phosphotransferase (rxn08647_c), EC 2.7.1.-, 2.7.1.165, 2.7.1.31
   ATP + Glycerate <-> ADP + H+ + 2-Phospho-D-glycerate  (cytosol)
   Genes: 1423822_._8_._peg_._2151

12. Deoxyribokinase (rxn01987_c), EC 2.7.1.15
   ADP + H+ + deoxyribose-5-phosphate <-> ATP + Thyminose  (cytosol)
   Genes: 1423822_._8_._peg_._312

13. ATP:D-Gluconate 6-phosphotransferase (rxn01275_c), EC 2.7.1.12
   ATP + GLCN <-> ADP + H+ + 6-Phospho-D-gluconate  (cytosol)
   Genes: 1423822_._8_._peg_._94 or 1423822_._8_._peg_._94

14. 6-Phospho-D-gluconate:NADP+ 2-oxidoreductase (decarboxylating) (rxn01115_c), EC 1.1.1.351, 1.1.1.44
   NADP + 6-Phospho-D-gluconate -> NADPH + CO2 + D-Ribulose5-phosphate  (cytosol)
   Genes: 1423822_._8_._peg_._1862 or 1423822_._8_._peg_._635

15. beta-D-Glucose-6-phosphate:NADP+ 1-oxoreductase (rxn01975_c), EC 1.1.1.49
   NADP + beta-D-Glucose 6-phosphate <-> NADPH + H+ + 6-phospho-D-glucono-1-5-lactone  (cytosol)
   Genes: 1423822_._8_._peg_._2062

16. 6-Phospho-D-glucono-1,5-lactone lactonohydrolase (rxn01476_c), EC 3.1.1.31
   H2O + 6-phospho-D-glucono-1-5-lactone -> H+ + 6-Phospho-D-gluconate  (cytosol)
   Genes: 1423822_._8_._peg_._2108